SRR9274835.asm1 (Gibbons-Lab/2021_microbiome_course_data): Methylglyoxal Metabolism
Organism: an organism or community that the file does not name
5 reactions and 6 genes.
The model file names no subsystems; reactions are grouped by the subsystem or pathway that their identifiers have in BiGG, VMH, KEGG or MetaCyc, so a group may be only a fragment of its pathway.

- Dihydroxyacetone phosphate -> Methylglyoxal + Phosphate in the cytosol. Methylglyoxal synthase (EC 4.2.3.3), encoded by k141_328_124 (can also be spontaneous).
- H+ + Methylglyoxal + Nicotinamide adenine dinucleotide phosphate - reduced -> Acetol cytosol + Nicotinamide adenine dinucleotide phosphate in the cytosol. Aldose reductase (methylglyoxal) (EC 1.1.1.-), encoded by k141_111_188 or k141_327_26 or k141_381_133.
- H+ + Methylglyoxal + Nicotinamide adenine dinucleotide - reduced -> D-Lactaldehyde + Nicotinamide adenine dinucleotide in the cytosol. D-Lactaldehyde:NAD+ 1-oxidoreductase (EC 1.1.1.78, 1.1.1.79), encoded by k141_381_133.
- H+ + D-Lactaldehyde + Nicotinamide adenine dinucleotide - reduced <-> (R)-Propane-1,2-diol + Nicotinamide adenine dinucleotide in the cytosol. Lacaldehyde reductase (R-propane-1,2-diol forming) (EC 1.1.1.77), encoded by k141_327_97 or k141_381_133.
- H+ + Methylglyoxal + Nicotinamide adenine dinucleotide phosphate - reduced -> L-Lactaldehyde + Nicotinamide adenine dinucleotide phosphate in the cytosol. L-Lactaldehyde:NADP+ 1-oxidoreductase (EC 1.1.1.283, 1.2.1.49), encoded by k141_381_134.

Genes: k141_111_188, k141_327_26, k141_381_133, k141_381_134, k141_327_97, k141_328_124